universe_cyanobacteria (cdanielmachado/carveme): Amino Acid Metabolism
Organism: an organism or community that the file does not name
79 reactions.
The model file names no subsystems; reactions are grouped by the subsystem or pathway that their identifiers have in BiGG, VMH, KEGG or MetaCyc, so a group may be only a fragment of its pathway.

1. 2-Acetolactate methylmutase
   (S)-2-Acetolactate -> 2-Oxo-3-hydroxyisovalerate  (cytosol)

2. (R)-2,3-Dihydroxy-3-methylbutanoate:NADP+ oxidoreductase
   (R)-2,3-Dihydroxy-3-methylbutanoate + Nicotinamide adenine dinucleotide phosphate <-> 2-Oxo-3-hydroxyisovalerate + H+ + Nicotinamide adenine dinucleotide phosphate - reduced  (cytosol)

3. 2 hydroxy 3 methylbutanoate dehydrogenase
   3-Methyl-2-oxobutanoate + H+ + Nicotinamide adenine dinucleotide - reduced <-> 2 hydroxy 3 methyl butanoate + Nicotinamide adenine dinucleotide  (cytosol)

4. 2 hydroxy 3 methylpentanoate dehydrogenase
   (S)-3-Methyl-2-oxopentanoate + H+ + Nicotinamide adenine dinucleotide - reduced <-> 2 hydroxy 3 methyl pentanoate + Nicotinamide adenine dinucleotide  (cytosol)

5. 2 methylbutanal dehydrogenase acid forming
   2 methylbutyraldehyde + H2O + Nicotinamide adenine dinucleotide <-> 2 methyl butanoic acid + 2 H+ + Nicotinamide adenine dinucleotide - reduced  (cytosol)

6. 2 methylbutanoic acid transport H symport
   2 methyl butanoic acid [cytosol] + H+ [cytosol] <-> 2 methyl butanoic acid [extracellular space] + H+ [extracellular space]

7. Acetolactate synthase, EC 2.2.1.6
   (S)-2-Acetolactate + Thiamine diphosphate <-> Hydroxy ethyl Thiamin diphosphate + Pyruvate  (cytosol)

8. O3-Acetyl-L-serine acetate-lyase (adding hydrogen sulfide)
   O-Acetyl-L-serine + Reduced thioredoxin + Thiosulfate -> Acetate + L-Cysteine + Sulfite + Oxidized thioredoxin + H+  (cytosol)

9. Aspartate transaminase
   2-Oxoglutarate + L-Cysteine -> L-Glutamate + Mercaptopyruvate  (cytosol)

10. Acetyldiaminopimelate transaminase
   2-Oxoglutarate + N6 Acetyl LL 2 6 diaminoheptanedioate + H+ <-> N Acetyl L 2 amino 6 oxopimelate + L-Glutamate  (cytosol)

11. Aminopeptidase
   Ala L glu L + H2O <-> L-Alanine + L-Glutamate  (cytosol)

12. L-alanine dehydrogenase, EC 1.4.1.1
   L-Alanine + H2O + Nicotinamide adenine dinucleotide -> H+ + Nicotinamide adenine dinucleotide - reduced + Ammonium + Pyruvate  (cytosol)

13. Aminopeptidase
   Ala-Gln + H2O <-> L-Alanine + L-Glutamine  (cytosol)

14. Aminopeptidase
   Ala L asp L + H2O <-> L-Alanine + L-Aspartate  (cytosol)

15. Aminopeptidase
   H2O + H+ + Met L ala L C8H16N2O3S <-> L-Alanine + L-Methionine  (cytosol)

16. Aminopeptidase
   Ala-L-Thr-L + H2O <-> L-Alanine + L-Threonine  (cytosol)

17. Aminopeptidase
   L-alanylglycine + H2O <-> L-Alanine + Glycine  (cytosol)

18. Aminopeptidase
   Ala-Leu + H2O <-> L-Alanine + L-Leucine  (cytosol)

19. Aminopeptidase
   Ala-His + H2O <-> L-Alanine + L-Histidine  (cytosol)

20. Gly-Leu aminopeptidase
   Gly-Leu + H2O <-> Glycine + L-Leucine + H+  (cytosol)

21. Aminopeptidase
   Gly asn L + H2O <-> L-Asparagine + Glycine  (cytosol)

22. Aminopeptidase
   Gly asp L + H2O <-> L-Aspartate + Glycine  (cytosol)

23. Argininosuccinate synthase, reversible
   L-Aspartate + ATP + L-Citrulline -> AMP + N(omega)-(L-Arginino)succinate + Diphosphate + H+  (cytosol)

24. L-Aspartate 2-oxoglutarate aminotransferase
   L-Arogenate + Oxaloacetate <-> L-Aspartate + Prephenate + H+  (cytosol)

25. Aminopeptidase
   Gly-Gln + H2O <-> L-Glutamine + Glycine  (cytosol)

26. Carbamoyl-phosphate synthase (glutamine-hydrolysing)
   2 ATP + L-Glutamine + H2O + Bicarbonate -> 2 ADP + Carbamoyl phosphate + L-Glutamate + 2 H+ + Phosphate  (cytosol)

27. Ornithine carbamoyltransferase
   Carbamoyl phosphate + Ornithine <-> L-Citrulline + H+ + Phosphate  (cytosol)

28. Aminopeptidase
   Gly glu L + H2O <-> L-Glutamate + Glycine  (cytosol)

29. Ornithine transacetylase, EC 2.3.1.35
   N2-Acetyl-L-ornithine + L-Glutamate <-> N-Acetyl-L-glutamate + Ornithine  (cytosol)

30. Acetylglutamate kinase
   N-Acetyl-L-glutamate + ATP -> N-Acetyl-L-glutamyl 5-phosphate + ADP  (cytosol)

31. Ornithine cyclodeaminase
   Ornithine -> Ammonium + L-Proline  (cytosol)

32. Proline oxidase (L-proline, NADP), EC 1.5.1.2
   Nicotinamide adenine dinucleotide phosphate + L-Proline -> 1-Pyrroline-5-carboxylate + 2 H+ + Nicotinamide adenine dinucleotide phosphate - reduced  (cytosol)

33. Pyrroline-5-carboxylate reductas (NAD)
   1-Pyrroline-5-carboxylate + 2 H+ + Nicotinamide adenine dinucleotide - reduced -> Nicotinamide adenine dinucleotide + L-Proline  (cytosol)

34. Pyrroline-5-carboxylate reductas (NADP)
   1-Pyrroline-5-carboxylate + 2 H+ + Nicotinamide adenine dinucleotide phosphate - reduced -> Nicotinamide adenine dinucleotide phosphate + L-Proline  (cytosol)

35. Aminopeptidase
   Gly-Met + H2O <-> Glycine + L-Methionine  (cytosol)

36. Gly-Cys aminopeptidase
   Gly-Cys + H2O <-> L-Cysteine + Glycine + H+  (cytosol)

37. Gly-Phe aminopeptidase
   Gly-Phe + H2O <-> Glycine + L-Phenylalanine + H+  (cytosol)

38. Gly-Try aminopeptidase
   Gly-Tyr + H2O <-> Glycine + L-Tyrosine + H+  (cytosol)

39. Pyridoxal-5-phosphate synthase
   Glyceraldehyde 3-phosphate + L-Glutamine + Alpha-D-Ribose 5-phosphate -> L-Glutamate + 3 H2O + H+ + Phosphate + Pyridoxal 5'-phosphate  (cytosol)

40. Pyridoxal-5-phosphate synthase
   Glyceraldehyde 3-phosphate + L-Glutamine + D-Ribulose 5-phosphate -> L-Glutamate + 3 H2O + H+ + Phosphate + Pyridoxal 5'-phosphate  (cytosol)

41. Phospho-threonine phosphatase
   H2O + L-Threonine O-3-phosphate <-> Phosphate + L-Threonine  (cytosol)

42. Threonine phosphotransferase
   O-Phospho-L-serine + L-Threonine -> L-Serine + L-Threonine O-3-phosphate  (cytosol)

43. Aminopeptidase
   Gly pro L C7H12N2O3 + H2O -> Glycine + H+ + L-Proline  (cytosol)

44. Aminopeptidase
   H2O + Proline-histidine-glutamine tripeptide -> L-Glutamate + L-Histidine + L-Proline  (cytosol)

45. Aminopeptidase
   H2O + Lysine-glutamine-glycine tripeptide -> L-Glutamate + Glycine + L-Lysine  (cytosol)

46. Aminopeptidase
   Glycine-glycine-glutamine tripeptide + H2O -> L-Glutamine + 2 Glycine  (cytosol)

47. Aminopeptidase
   H2O + Serine-glutamine-glycine tripeptide -> L-Glutamate + Glycine + L-Serine  (cytosol)

48. Aspartate-semialdehyde dehydrogenase
   4-Phospho-L-aspartate + Nicotinamide adenine dinucleotide phosphate - reduced + H+ <-> L-Aspartate 4-semialdehyde + Nicotinamide adenine dinucleotide phosphate + Phosphate  (cytosol)

49. Carboxyspermidine dehydrogenase, EC 1.5.1.43
   L-Aspartate 4-semialdehyde + H+ + Nicotinamide adenine dinucleotide phosphate - reduced + Putrescine -> Carboxyspermidine + H2O + Nicotinamide adenine dinucleotide phosphate  (cytosol)

50. Carboxynorspermidine decarboxylase, EC 4.1.1, 4.1.1.96
   Carboxyspermidine + H+ -> CO2 + Spermidine  (cytosol)

51. 3',5'-bisphosphate nucleotidase
   H2O + Adenosine 3',5'-bisphosphate -> AMP + Phosphate  (cytosol)

52. Cystathionine gamma-lyase
   O-Acetyl-L-serine + L-Homocysteine -> Acetate + L-Cystathionine + H+  (cytosol)

53. 3-deoxy-D-arabino-heptulosonate 7-phosphate synthetase
   D-Erythrose 4-phosphate + H2O + Phosphoenolpyruvate -> 2-Dehydro-3-deoxy-D-arabino-heptonate 7-phosphate + Phosphate  (cytosol)

54. 3-dehydroquinate synthase
   2-Dehydro-3-deoxy-D-arabino-heptonate 7-phosphate -> 3-Dehydroquinate + Phosphate  (cytosol)

55. Homocitrate synthase
   Acetyl-CoA + 2-Oxoglutarate + H2O + 2 H+ -> Coenzyme A + 2 Hydroxybutane 1 2 4 tricarboxylate C7H7O7  (cytosol)

56. Histidinol-phosphatase
   H2O + L-Histidinol phosphate -> L-Histidinol + Phosphate  (cytosol)

57. L-Histidinol NAD oxidoreductase
   L-Histidinol + Nicotinamide adenine dinucleotide -> H+ + L-Histidinal + Nicotinamide adenine dinucleotide - reduced  (cytosol)

58. L-Histidinal NAD oxidoreductase
   H2O + L-Histidinal + Nicotinamide adenine dinucleotide -> 2 H+ + L-Histidine + Nicotinamide adenine dinucleotide - reduced  (cytosol)

59. Homoserine kinase
   ATP + L-Homoserine -> ADP + O-Phospho-L-homoserine + H+  (cytosol)

60. Threonine synthase
   H2O + O-Phospho-L-homoserine -> Phosphate + L-Threonine  (cytosol)

61. 3-isopropylmalate dehydrogenase
   3-Carboxy-2-hydroxy-4-methylpentanoate + Nicotinamide adenine dinucleotide -> (2S)-2-isopropyl-3-oxosuccinate + H+ + Nicotinamide adenine dinucleotide - reduced  (cytosol)

62. (2S)-2-isopropyl-3-oxosuccinate decarboxylation (spontaneous)
   (2S)-2-isopropyl-3-oxosuccinate + H+ -> 4-Methyl-2-oxopentanoate + CO2  (cytosol)

63. LL-diaminopimelate aminotransferase, EC 2.6.1.83
   LL-2,6-Diaminoheptanedioate + 2-Oxoglutarate -> L-Glutamate + H2O + H+ + 2,3,4,5-Tetrahydrodipicolinate  (cytosol)

64. 5-methyltetrahydropteroyltriglutamate methyltransferase
   S-Adenosyl-L-homocysteine + H+ + 5 Methyltetrahydropteroyltri L glutamate C25H36N8O12 <-> S-Adenosyl-L-methionine + Tetrahydropteroyltri L glutamate C24H34N8O12  (cytosol)

65. Phenylpyruvate oxidation chemical
   O2 + Phenylpyruvate -> Benzaldehyde + H+ + Oxalate  (cytosol)

66. Phosphoribosyl-ATP pyrophosphatase
   H2O + 1-(5-Phosphoribosyl)-ATP -> Diphosphate + 1-(5-Phosphoribosyl)-AMP + H+  (cytosol)

67. Phosphoserine phosphatase (L-serine)
   H2O + O-Phospho-L-serine -> Phosphate + L-Serine  (cytosol)

68. 2 oxobutanoyl coa phosphotransacetylation
   2-Methylbutanoyl-CoA + Phosphate -> 2 methylbutanoyl p + Coenzyme A  (cytosol)

69. 2 methylbutanoyl p acyl kinase
   2 methylbutanoyl p + ADP -> 2 methyl butanoic acid + ATP  (cytosol)

70. Isovaleryl coa phosphotransacetylation
   Isovaleryl-CoA + Phosphate -> Coenzyme A + Isovaleryl phosphate  (cytosol)

71. Isovaleryl p acyl kinase
   ADP + Isovaleryl phosphate -> 3 methylbutanoic acid + ATP  (cytosol)

72. Isobutyryl phosphotransacetylase
   Isobutyryl-CoA + Phosphate -> Coenzyme A + Isobutyryl phosphate  (cytosol)

73. Isobutyryl p acyl kinase
   ADP + Isobutyryl phosphate -> 2 methylpropanoic acid + ATP  (cytosol)

74. 2 methylpropanoic acid transport H symport
   2 methylpropanoic acid [cytosol] + H+ [cytosol] <-> 2 methylpropanoic acid [extracellular space] + H+ [extracellular space]

75. PUTA3, EC 1.2.1.88, 1.5.1.12
   L-Glutamate 5-semialdehyde + H2O + Nicotinamide adenine dinucleotide -> L-Glutamate + 2 H+ + Nicotinamide adenine dinucleotide - reduced  (cytosol)

76. Shikimate kinase
   ATP + Shikimate -> ADP + Shikimate 5-phosphate + H+  (cytosol)

77. 3-phosphoshikimate 1-carboxyvinyltransferase
   Phosphoenolpyruvate + Shikimate 5-phosphate <-> 5-O-(1-Carboxyvinyl)-3-phosphoshikimate + Phosphate  (cytosol)

78. Chorismate synthase
   5-O-(1-Carboxyvinyl)-3-phosphoshikimate -> Chorismate + Phosphate  (cytosol)

79. Phosphoserine:homoserine phosphotransferase
   L-Homoserine + O-Phospho-L-serine -> O-Phospho-L-homoserine + L-Serine  (cytosol)